Methylcitrate cycle in Neisseria gonorrhoeae FA 1090
Subsystem of Neisseria_gonorrhoeae_FA_1090_SEED_model (yw595/SEED), a genome-scale metabolic model of Neisseria gonorrhoeae FA 1090. It holds 3 reactions and 3 genes.

1. (2S,3R)-3-Hydroxybutane-1,2,3-tricarboxylate hydro-lyase, EC 4.2.1.99
   Methylisocitrate <-> H2O + cis-2-Methylaconitate  (cytosol)
   Genes: peg.1090

2. 2-Methylcitrate oxaloacetate-lyase, EC 4.1.3.31
   H2O + Oxaloacetate + Propionyl-CoA -> CoA + H+ + 2-Methylcitrate  (cytosol)
   Genes: peg.1573

3. (2S,3R)-3-Hydroxybutane-1,2,3-tricarboxylate pyruvate-lyase, EC 4.1.3.30
   Methylisocitrate <-> Pyruvate + Succinate  (cytosol)
   Genes: peg.1574

Genes: peg.1090, peg.1573, peg.1574